Butanoate metabolism in Brevibacterium senegalense
Subsystem of EMBL GEMs Brevibacterium senegalense, a genome-scale metabolic model of Brevibacterium senegalense. It holds 3 reactions and 3 genes.
The model file names no subsystems; reactions are grouped by the subsystem or pathway that their identifiers have in BiGG, VMH, KEGG or MetaCyc, so a group may be only a fragment of its pathway.

reaction | equation | compartment | EC | gene rule | PMID
BTDD_RR: R R  butanediol dehydrogenase | Nicotinamide adenine dinucleotide + R R 2 3 Butanediol ⇌ H+ + Nicotinamide adenine dinucleotide - reduced + R Acetoin | cytosol | 1.1.1.4 | WP_019159547.1 | -
ACTD: Acetoin dehydrogenase | Nicotinamide adenine dinucleotide + R Acetoin → H+ + Nicotinamide adenine dinucleotide - reduced + Diacetyl | cytosol | 1.1.1.303 | WP_019159062.1 | -
HCO3E: HCO3 equilibration reaction | CO2 + H2O ⇌ H+ + Bicarbonate | cytosol | 4.2.1.1 | WP_019159219.1 (can also be spontaneous) | -